Lactobacillus crispatus strain UMNLC12 (Tjmoutinho/Lactobacillus): Exchange and demand reactions
Organism: Lactobacillus crispatus
92 reactions.

Boundary reactions, extracellular, both ways: H+; L-methionine R-oxide; Pb; Glycine; L-alanylglycine; ala-L-Thr-L; ala-L-glu-L; Salicin; Cd2+; GLUM; D-Fructose; Glycerol-3-phosphate; H2O; Cu2+; D-Mannitol; Cys-Gly; Maltose; Glycerol; Gly-Met; Phosphate; L-Methionine; Zn2+; ala-L-asp-L; Sucrose; Dulcose; Gly-Phe; D-Serine; L-Glutamate; GABA; L-Serine; D-Methionine; N-Acetyl-D-glucosamine; Gly-Cys; Ursin; XAN; Gly-Gln; Riboflavin; Amylotriose; Sorbitol; D-Alanine; Mg; L-Malate; Na+; D-Mannose; Gly-Tyr; fe3; Co2+; L-Methionine S-oxide; 2-Oxoglutarate; Hg2+; Ala-Leu; gly-asp-L; D-Glucose; TRHL; HYXN; gly-pro-L; Maltohexaose; Gly-Leu; O2; gly-glu-L; Ala-Gln; Uracil; L-Glutamine; met-L-ala-L; gly-asn-L; K+; Ala-His; Thiamin; CELB; CO2; Spermidine; Ca2+; Putrescine; Cl-; CoA; Cobinamide; L-Lysine; NADP; Guanosine; L-Valine; Folate; L-Tryptophan; Menaquinone 7; Dephospho-CoA; ocdca; Sulfate; Heme; Mn2+; L-Isoleucine; L-Arginine; meso-2,6-Diaminopimelate.

Boundary reactions, cytosol, both ways: Biomass.